AGORA2 Klebsiella pneumoniae G5 2: Glycerophospholipid metabolism (part 1 of 2)
Organism: Klebsiella pneumoniae G5 2
208 reactions and 90 genes.
Reactions are grouped by the subsystem they have in other AGORA2 strains.

- 2-Acyl-1-(1-Alkenyl)-Sn-Glycero-3-Phosphate + H2O <=> 1-Alkenyl-2-acylglycerol + 2 H+ + phosphate in the cytoplasm. 2-Acyl-1-(1-alkenyl)-sn-glycero-3-phosphate hydrolase, encoded by WP_002911505.1.
- 1-Alkenyl-2-acylglycerol + CDPcholine <=> Choline plasmalogen + CMP + H+ in the cytoplasm. CDPcholine:1-alkenyl-2-acylglycerol cholinephosphotransferase, encoded by WP_021440419.1.
- 1-alkyl-sn-glycerol 3-phosphate(1-) + Acetyl-CoA + H+ <=> 2-Acetyl-1-alkyl-sn-glycero-3-phosphate + CoA in the cytoplasm. Acetyl-CoA:1-alkyl-sn-glycero-3-phosphate 2-O-acetyltransferase, encoded by K689_RS0118235 or K689_RS0122835 or WP_002902981.1 or WP_021441586.1.
- 14-methyl-hexa-decanoyl-ACP + CoA <=> acyl carrier protein + fa12coa,Anteiso-C17:0 CoA Anteisoheptadecanoyl-CoA in the cytoplasm. 14-methyl-hexa-decanoyl-ACP[acyl-carrier-protein] transferase (EC 2.3.1.180), encoded by K689_RS0106655 or WP_009308402.1 or K689_RS0108935.
- 2-methylbutanoyl-CoA(4-) + acyl carrier protein <=> 2-methylbutanoyl-ACP,2-methylbutyryl-ACP + CoA in the cytoplasm. 2-methylbutanoyl-CoA[acyl-carrier-protein] transferase (EC 2.3.1.180), encoded by K689_RS0108935 or K689_RS0106655 or WP_009308402.1.
- 12-methyl-tetra-decanoyl-ACP + CoA <=> acyl carrier protein + fa4coa,Anteiso-C15:0 CoA Anteisopentadecanoyl-CoA in the cytoplasm. 12-methyl-tetra-decanoyl-ACP[acyl-carrier-protein] transferase (EC 2.3.1.180), encoded by K689_RS0108935 or WP_009308402.1 or K689_RS0106655.
- acyl carrier protein + isobutyryl-CoA(4-) <=> 2-methylpropionyl-ACP,isobutyryl-ACP + CoA in the cytoplasm. 2-methylpropionyl-CoA[acyl-carrier-protein] transferase (EC 2.3.1.180), encoded by WP_009308402.1 or K689_RS0106655 or K689_RS0108935.
- 14-methyl-pentadecanoyl-ACP + CoA <=> acyl carrier protein + fa6coa,Iso-C16:0 CoA Isohexadecanoyl-CoA in the cytoplasm. 14-methyl-pentadecanoyl-ACP[acyl-carrier-protein] transferase (EC 2.3.1.180), encoded by WP_009308402.1 or K689_RS0106655 or K689_RS0108935.
- 15-methyl-hexa-decanoyl-ACP + CoA <=> acyl carrier protein + fa11coa, Iso-C17:0 CoA Isoheptadecanoyl-CoA in the cytoplasm. 15-methyl-hexa-decanoyl-ACP[acyl-carrier-protein] transferase (EC 2.3.1.180), encoded by K689_RS0108935 or WP_009308402.1 or K689_RS0106655.
- 13-methyl-tetra-decanoyl-ACP + CoA <=> acyl carrier protein + fa3coa,Iso-C15:0 CoA Isopentadecanoyl-CoA in the cytoplasm. 13-methyl-tetra-decanoyl-ACP[acyl-carrier-protein] transferase (EC 2.3.1.180), encoded by WP_009308402.1 or K689_RS0106655 or K689_RS0108935.
- 12-methyl-tridecanoyl-ACP + CoA <=> acyl carrier protein + fa1coa,Iso-C14:0 CoA Isotetradecanoyl-CoA in the cytoplasm. 12-methyl-tridecanoyl-ACP[acyl-carrier-protein] transferase (EC 2.3.1.180), encoded by K689_RS0108935 or K689_RS0106655 or WP_009308402.1.
- acyl carrier protein + Isovaleryl-CoA <=> 3-methylbutanoyl-ACP,isovaleryl-ACP + CoA in the cytoplasm. 3-methylbutanoyl-CoA[acyl-carrier-protein] transferase (EC 2.3.1.180), encoded by K689_RS0108935 or WP_009308402.1 or K689_RS0106655.
- CoA + Palmitoyl-ACP (n-C16:0ACP) <=> acyl carrier protein + Palmitoyl-CoA (n-C16:0CoA) in the cytoplasm. hexadecanoyl-ACP[acyl-carrier-protein] transferase (EC 2.3.1.180), encoded by WP_009308402.1 or K689_RS0106655 or K689_RS0108935.
- CoA + Octadecanoyl-ACP (n-C18:0ACP) <=> acyl carrier protein + Stearoyl-CoA (n-C18:0CoA) in the cytoplasm. stearyl-ACP[acyl-carrier-protein] transferase (EC 2.3.1.180), encoded by K689_RS0108935 or WP_009308402.1 or K689_RS0106655.
- CoA + Myristoyl-ACP (n-C14:0ACP) <=> acyl carrier protein + Tetradecanoyl-CoA (n-C14:0CoA) in the cytoplasm. tetradecanoyl-ACP[acyl-carrier-protein] transferase (EC 2.3.1.180), encoded by K689_RS0106655 or WP_009308402.1 or K689_RS0108935.
- 1-tetradecanoyl-sn-glycerol 3-phosphate + Tetradecanoyl-CoA (n-C14:0CoA) => CoA + 1,2-ditetradecanoyl-sn-glycerol 3-phosphate in the cytoplasm. myristoyl-1-acylglycerol-3-phosphate O-acyltransferase (EC 2.3.1.51), encoded by WP_002916826.1 or K689_RS0108745.
- CTP + H+ + 1,2-ditetradecanoyl-sn-glycerol 3-phosphate => CDP-1,2-ditetradecanoylglycerol + Diphosphate in the cytoplasm. CDP-diacylglycerol synthetase (n-C14:0) (EC 2.7.7.41), encoded by K689_RS0120335 or WP_032424157.1.
- CDP-1,2-ditetradecanoylglycerol + H2O => CMP + 2 H+ + 1,2-ditetradecanoyl-sn-glycerol 3-phosphate in the cytoplasm. CDP-Diacylglycerol pyrophostatase (n-C14:0) (EC 3.6.1.26), encoded by WP_009308793.1 or K689_RS0123370.
- CDP-1,2-ditetradecanoylglycerol + Glycerol 3-phosphate => CMP + H+ + Phosphatidylglycerophosphate (ditetradecanoyl, n-C14:0) in the cytoplasm. Phosphatidylglycerol synthase (n-C14:0) (EC 2.7.8.5), encoded by WP_002911537.1 or K689_RS0119620.
- H2O + Phosphatidylglycerophosphate (ditetradecanoyl, n-C14:0) => Phosphatidylglycerol (ditetradecanoyl, n-C14:0) + phosphate in the cytoplasm. phosphatidylglycerol phosphate phosphatase (n-C14:0) (EC 3.1.3.27), encoded by K689_RS0101800 or WP_004177266.1 or K689_RS0118540 or WP_002901779.1.
- 2 Phosphatidylglycerol (ditetradecanoyl, n-C14:0) <=> cardiolipin (tetratetradecanoyl, n-C14:0) + Glycerol in the cytoplasm. myristoyl-cardiolipin synthase (EC 2.7.8.-), encoded by K689_RS0109285 or K689_RS0110235.
- 2 Phosphatidylglycerol (dihexadecanoyl, n-C16:0) <=> cardiolipin (tetrahexadecanoyl, n-C16:0) + Glycerol in the cytoplasm. palmitoyl-cardiolipin synthase (EC 2.7.8.-), encoded by K689_RS0109285 or K689_RS0110235.
- 2 Phosphatidylglycerol (dioctadecanoyl, n-C18:0) <=> cardiolipin (tetraoctadecanoyl, n-C18:0) + Glycerol in the cytoplasm. stearoyl-cardiolipin synthase (EC 2.7.8.-), encoded by K689_RS0109285 or K689_RS0110235.
- 2 Phosphatidylglycerol (12-methyl-tetradecanoyl, anteiso-C15) <=> cardiolipin (12-methyl-tetradecanoyl, anteiso-C15) + Glycerol in the cytoplasm. anteisopentadecanoyl-cardiolipin synthase (EC 2.7.8.-), encoded by K689_RS0110235 or K689_RS0109285.
- 2 Phosphatidylglycerol (14-methyl-hexadecanoyl, anteiso-C17) <=> cardiolipin (14-methyl-hexadecanoyl, anteiso-C17) + Glycerol in the cytoplasm. anteisoheptadecanoyl-cardiolipin synthase (EC 2.7.8.-), encoded by K689_RS0109285 or K689_RS0110235.
- 2 Phosphatidylglycerol (12-methyltridecanoyl, iso-C14) <=> cardiolipin (12-methyl-tridecanoyl, iso-C14) + Glycerol in the cytoplasm. isotetradecanoyl-cardiolipin synthase (EC 2.7.8.-), encoded by K689_RS0110235 or K689_RS0109285.
- 2 Phosphatidylglycerol (13-methyltetradecanoyl, iso-C15) <=> cardiolipin (13-methyl-tetradecanoyl, iso-C15) + Glycerol in the cytoplasm. isopentadecanoyl-cardiolipin synthase (EC 2.7.8.-), encoded by K689_RS0109285 or K689_RS0110235.
- 2 Phosphatidylglycerol (14-methylpentadecanoyl, iso-C16) <=> cardiolipin (14-methyl-pentadecanoyl, iso-C16) + Glycerol in the cytoplasm. isohexadecanoyl-cardiolipin synthase (EC 2.7.8.-), encoded by K689_RS0109285 or K689_RS0110235.
- 2 Phosphatidylglycerol (15-methyl-hexadecanoyl, iso-C17) <=> cardiolipin (15-methyl-hexadecanoyl, iso-C17) + Glycerol in the cytoplasm. isoheptadecanoyl-cardiolipin synthase (EC 2.7.8.-), encoded by K689_RS0109285 or K689_RS0110235.
- Glycerol => 3-Hydroxypropanal + H2O in the cytoplasm. Glycerol dehydratase (EC 4.2.1.30), encoded by WP_002917670.1.
- Glycerol + NAD+ => glycerone + H+ + NADH in the cytoplasm. Glycerol dehydrogenase (EC 1.1.1.6), encoded by K689_RS0108430 or WP_004146274.1 or K689_RS0112640 or K689_RS0121115 or WP_038806640.1 or WP_004146274.1 or K689_RS0108430 or WP_038806640.1 or K689_RS0112640 or K689_RS0121115.
- ATP + glycerone => ADP + Dihydroxyacetone phosphate + H+ in the cytoplasm. dihydroxyacetone kinase (EC 2.7.1.29), encoded by K689_RS0108405.
- Dihydroxyacetone phosphate + H2O => glycerone + phosphate in the cytoplasm. Alkaline Phosphatase (EC 3.1.3.1), encoded by WP_004232385.1 or K689_RS0101575 or WP_004143402.1 or WP_002902516.1 or WP_004212174.1 or WP_004151530.1.
- Glycerol 3-phosphate + NAD+ <=> Dihydroxyacetone phosphate + H+ + NADH in the cytoplasm. Glycerol-3-Phosphate Dehydrogenase (NAD) (EC 1.1.1.94), encoded by K689_RS0123655 or K689_RS0123655.
- Acyl coenzyme A + Dihydroxyacetone phosphate <=> 1-acylglycerone 3-phosphate(2-) + CoA + H+ in the cytoplasm. Acyl-CoA:glycerone-phosphate O-acyltransferase, encoded by WP_004146576.1 or K689_RS0109455.
- Glycerol <=> H2O + (S)-lactaldehyde in the cytoplasm. Glycerol hydro-lyase (EC 4.2.1.30), encoded by WP_002917670.1.
- ATP + Glycerol => ADP + Glycerol 3-phosphate + H+ in the cytoplasm. Glycerol Kinase (EC 2.7.1.30), encoded by WP_002922944.1 or WP_021441395.1 or K689_RS0123350.
- Dodecanoyl-ACP (n-C12:0ACP) + Glycerol 3-phosphate => 1-acyl-sn-glycerol 3-phosphate(2-) + acyl carrier protein in the cytoplasm. glycerol-3-phosphate acyltransferase (C12:0) (EC 2.3.1.15), encoded by WP_004144530.1 or K689_RS0116610 or (K689_RS0108925 and K689_RS0108600).
- 1-acyl-sn-glycerol 3-phosphate(2-) + Dodecanoyl-ACP (n-C12:0ACP) => acyl carrier protein + 1,2-didodecanoyl-sn-glycerol 3-phosphate in the cytoplasm. 1-tetradecanoyl-sn-glycerol 3-phosphate O-acyltransferase (n-C12:0) (EC 2.3.1.51), encoded by WP_002916826.1 or K689_RS0108745.
- CTP + H+ + 1,2-didodecanoyl-sn-glycerol 3-phosphate => CDP-1,2-didodecanoylglycerol + Diphosphate in the cytoplasm. CDP-diacylglycerol synthetase (n-C12:0) (EC 2.7.7.41), encoded by WP_032424157.1 or K689_RS0120335.
- CDP-1,2-didodecanoylglycerol + H2O => CMP + 2 H+ + 1,2-didodecanoyl-sn-glycerol 3-phosphate in the cytoplasm. CDP-Diacylglycerol pyrophostatase (n-C12:0) (EC 3.6.1.26), encoded by K689_RS0123370 or WP_009308793.1.
- CDP-1,2-didodecanoylglycerol + Glycerol 3-phosphate => CMP + H+ + Phosphatidylglycerophosphate (didodecanoyl, n-C12:0) in the cytoplasm. Phosphatidylglycerol synthase (n-C12:0) (EC 2.7.8.5), encoded by WP_002911537.1 or K689_RS0119620.
- H2O + Phosphatidylglycerophosphate (didodecanoyl, n-C12:0) => Phosphatidylglycerol (didodecanoyl, n-C12:0) + phosphate in the cytoplasm. phosphatidylglycerol phosphate phosphatase (n-C14:0) (EC 3.1.3.27), encoded by WP_004177266.1 or K689_RS0101800 or WP_002901779.1 or K689_RS0118540.
- CDP-1,2-didodecanoylglycerol + L-serine => CMP + H+ + phosphatidylserine (didodecanoyl, n-C12:0) in the cytoplasm. Phosphatidylserine syntase (n-C12:0) (EC 2.7.8.8), encoded by K689_RS0113030.
- H+ + phosphatidylserine (didodecanoyl, n-C12:0) => CO2 + phosphatidylethanolamine (didodecanoyl, n-C12:0) in the cytoplasm. Phosphatidylserine decarboxylase (n-C12:0) (EC 4.1.1.65), encoded by K689_RS0111690.
- 1-acyl-sn-glycerol 3-phosphate(2-) + H2O => laurate + Glycerol 3-phosphate + H+ in the cytoplasm. Lysophospholipase L1 (2-acylglycerophosphotidate, n-C12:0) (EC 3.1.1.5), encoded by WP_002883412.1 or K689_RS0126050.
- Glycerol 3-phosphate + Myristoyl-ACP (n-C14:0ACP) => 1-tetradecanoyl-sn-glycerol 3-phosphate + acyl carrier protein in the cytoplasm. glycerol-3-phosphate acyltransferase (C14:0) (EC 2.3.1.15), encoded by WP_004144530.1 or K689_RS0116610 or (K689_RS0108600 and K689_RS0108925).
- 1-tetradecanoyl-sn-glycerol 3-phosphate + Myristoyl-ACP (n-C14:0ACP) => acyl carrier protein + 1,2-ditetradecanoyl-sn-glycerol 3-phosphate in the cytoplasm. 1-tetradecanoyl-sn-glycerol 3-phosphate O-acyltransferase (n-C14:0) (EC 2.3.1.51), encoded by K689_RS0108745 or WP_002916826.1.
- 1-tetradecanoyl-sn-glycerol 3-phosphate + H2O => Glycerol 3-phosphate + H+ + tetradecanoate (n-C14:0) in the cytoplasm. Lysophospholipase L1 (2-acylglycerophosphotidate, n-C14:0) (EC 3.1.1.5), encoded by K689_RS0126050 or WP_002883412.1.
- Glycerol 3-phosphate + cis-tetradec-7-enoyl-[acyl-carrier protein] (n-C14:1) => 1-tetradec-7-enoyl-sn-glycerol 3-phosphate + acyl carrier protein in the cytoplasm. glycerol-3-phosphate acyltransferase (C14:1) (EC 2.3.1.15), encoded by WP_004144530.1 or K689_RS0116610 or (K689_RS0108600 and K689_RS0108925).
- 1-tetradec-7-enoyl-sn-glycerol 3-phosphate + cis-tetradec-7-enoyl-[acyl-carrier protein] (n-C14:1) => acyl carrier protein + 1,2-ditetradec-7-enoyl-sn-glycerol 3-phosphate in the cytoplasm. 1-tetradec-7-enoyl-sn-glycerol 3-phosphate O-acyltransferase (n-C14:1) (EC 2.3.1.51), encoded by WP_002916826.1 or K689_RS0108745.
- CTP + H+ + 1,2-ditetradec-7-enoyl-sn-glycerol 3-phosphate => CDP-1,2-ditetradec-7-enoylglycerol + Diphosphate in the cytoplasm. CDP-diacylglycerol synthetase (n-C14:1) (EC 2.7.7.41), encoded by K689_RS0120335 or WP_032424157.1.
- CDP-1,2-ditetradec-7-enoylglycerol + H2O => CMP + 2 H+ + 1,2-ditetradec-7-enoyl-sn-glycerol 3-phosphate in the cytoplasm. CDP-Diacylglycerol pyrophostatase (n-C14:1) (EC 3.6.1.26), encoded by WP_009308793.1 or K689_RS0123370.
- CDP-1,2-ditetradec-7-enoylglycerol + Glycerol 3-phosphate => CMP + H+ + Phosphatidylglycerophosphate (ditetradec-7-enoyl, n-C14:1) in the cytoplasm. Phosphatidylglycerol synthase (n-C14:1) (EC 2.7.8.5), encoded by K689_RS0119620 or WP_002911537.1.
- H2O + Phosphatidylglycerophosphate (ditetradec-7-enoyl, n-C14:1) => Phosphatidylglycerol (ditetradec-7-enoyl, n-C14:1) + phosphate in the cytoplasm. phosphatidylglycerol phosphate phosphatase (n-C14:1) (EC 3.1.3.27), encoded by WP_004177266.1 or K689_RS0101800 or K689_RS0118540 or WP_002901779.1.
- CDP-1,2-ditetradec-7-enoylglycerol + L-serine => CMP + H+ + phosphatidylserine (ditetradec-7-enoyl, n-C14:1) in the cytoplasm. Phosphatidylserine syntase (n-C14:1) (EC 2.7.8.8), encoded by K689_RS0113030.
- H+ + phosphatidylserine (ditetradec-7-enoyl, n-C14:1) => CO2 + phosphatidylethanolamine (ditetradec-7-enoyl, n-C14:1) in the cytoplasm. Phosphatidylserine decarboxylase (n-C14:1) (EC 4.1.1.65), encoded by K689_RS0111690.
- 1-tetradec-7-enoyl-sn-glycerol 3-phosphate + H2O => Glycerol 3-phosphate + H+ + tetradecenoate (n-C14:1) in the cytoplasm. Lysophospholipase L1 (2-acylglycerophosphotidate, n-C14:1) (EC 3.1.1.5), encoded by K689_RS0126050 or WP_002883412.1.
- Glycerol 3-phosphate + Palmitoyl-ACP (n-C16:0ACP) => 1-hexadecanoyl-sn-glycerol 3-phosphate + acyl carrier protein in the cytoplasm. glycerol-3-phosphate acyltransferase (C16:0) (EC 2.3.1.15), encoded by K689_RS0116610 or WP_004144530.1 or (K689_RS0108925 and K689_RS0108600).
- 1-hexadecanoyl-sn-glycerol 3-phosphate + Palmitoyl-CoA (n-C16:0CoA) => CoA + 1,2-dihexadecanoyl-sn-glycerol 3-phosphate in the cytoplasm. palmitoyl-1-acylglycerol-3-phosphate O-acyltransferase (EC 2.3.1.51), encoded by K689_RS0108745 or WP_002916826.1.
- CTP + H+ + 1,2-dihexadecanoyl-sn-glycerol 3-phosphate => CDP-1,2-dihexadecanoylglycerol + Diphosphate in the cytoplasm. CDP-diacylglycerol synthetase (n-C16:0) (EC 2.7.7.41), encoded by WP_032424157.1 or K689_RS0120335.
- CDP-1,2-dihexadecanoylglycerol + H2O => CMP + 2 H+ + 1,2-dihexadecanoyl-sn-glycerol 3-phosphate in the cytoplasm. CDP-Diacylglycerol pyrophostatase (n-C16:0) (EC 3.6.1.26), encoded by K689_RS0123370 or WP_009308793.1.
- CDP-1,2-dihexadecanoylglycerol + Glycerol 3-phosphate => CMP + H+ + Phosphatidylglycerophosphate (dihexadecanoyl, n-C16:0) in the cytoplasm. Phosphatidylglycerol synthase (n-C16:0) (EC 2.7.8.5), encoded by K689_RS0119620 or WP_002911537.1.
- H2O + Phosphatidylglycerophosphate (dihexadecanoyl, n-C16:0) => Phosphatidylglycerol (dihexadecanoyl, n-C16:0) + phosphate in the cytoplasm. phosphatidylglycerol phosphate phosphatase (n-C16:0) (EC 3.1.3.27), encoded by WP_004177266.1 or K689_RS0101800 or WP_002901779.1 or K689_RS0118540.
- CDP-1,2-dihexadecanoylglycerol + L-serine => CMP + H+ + phosphatidylserine (dihexadecanoyl, n-C16:0) in the cytoplasm. Phosphatidylserine syntase (n-C16:0) (EC 2.7.8.8), encoded by K689_RS0113030.
- H+ + phosphatidylserine (dihexadecanoyl, n-C16:0) => CO2 + phosphatidylethanolamine (dihexadecanoyl, n-C16:0) in the cytoplasm. Phosphatidylserine decarboxylase (n-C16:0) (EC 4.1.1.65), encoded by K689_RS0111690.
- 1-hexadecanoyl-sn-glycerol 3-phosphate + Palmitoyl-ACP (n-C16:0ACP) => acyl carrier protein + 1,2-dihexadecanoyl-sn-glycerol 3-phosphate in the cytoplasm. 1-hexadecanoyl-sn-glycerol 3-phosphate O-acyltransferase (n-C16:0) (EC 2.3.1.51), encoded by WP_002916826.1 or K689_RS0108745.
- 1-hexadecanoyl-sn-glycerol 3-phosphate + H2O => Glycerol 3-phosphate + H+ + Hexadecanoate (n-C16:0) in the cytoplasm. Lysophospholipase L1 (2-acylglycerophosphotidate, n-C16:0) (EC 3.1.1.5), encoded by K689_RS0126050 or WP_002883412.1.
- Glycerol 3-phosphate + cis-hexadec-9-enoyl-[acyl-carrier protein] (n-C16:1) => 1-hexadec-9-enoyl-sn-glycerol 3-phosphate + acyl carrier protein in the cytoplasm. glycerol-3-phosphate acyltransferase (C16:1) (EC 2.3.1.15), encoded by WP_004144530.1 or K689_RS0116610 or (K689_RS0108925 and K689_RS0108600).
- 1-hexadec-9-enoyl-sn-glycerol 3-phosphate + cis-hexadec-9-enoyl-[acyl-carrier protein] (n-C16:1) => acyl carrier protein + 1,2-dihexadec-9-enoyl-sn-glycerol 3-phosphate in the cytoplasm. 1-hexadec-7-enoyl-sn-glycerol 3-phosphate O-acyltransferase (n-C16:1) (EC 2.3.1.51), encoded by K689_RS0108745 or WP_002916826.1.
- CTP + H+ + 1,2-dihexadec-9-enoyl-sn-glycerol 3-phosphate => CDP-1,2-dihexadec-9-enoylglycerol + Diphosphate in the cytoplasm. CDP-diacylglycerol synthetase (n-C16:1) (EC 2.7.7.41), encoded by K689_RS0120335 or WP_032424157.1.
- CDP-1,2-dihexadec-9-enoylglycerol + H2O => CMP + 2 H+ + 1,2-dihexadec-9-enoyl-sn-glycerol 3-phosphate in the cytoplasm. CDP-Diacylglycerol pyrophostatase (n-C16:1) (EC 3.6.1.26), encoded by WP_009308793.1 or K689_RS0123370.
- CDP-1,2-dihexadec-9-enoylglycerol + Glycerol 3-phosphate => CMP + H+ + Phosphatidylglycerophosphate (dihexadec-9-enoyl, n-C16:1) in the cytoplasm. Phosphatidylglycerol synthase (n-C16:1) (EC 2.7.8.5), encoded by WP_002911537.1 or K689_RS0119620.
- H2O + Phosphatidylglycerophosphate (dihexadec-9-enoyl, n-C16:1) => Phosphatidylglycerol (dihexadec-9-enoyl, n-C16:1) + phosphate in the cytoplasm. phosphatidylglycerol phosphate phosphatase (n-C16:1) (EC 3.1.3.27), encoded by K689_RS0101800 or WP_004177266.1 or K689_RS0118540 or WP_002901779.1.
- CDP-1,2-dihexadec-9-enoylglycerol + L-serine => CMP + H+ + phosphatidylserine (dihexadec-9-enoyl, n-C16:1) in the cytoplasm. Phosphatidylserine syntase (n-C16:1) (EC 2.7.8.8), encoded by K689_RS0113030.
- H+ + phosphatidylserine (dihexadec-9-enoyl, n-C16:1) => CO2 + phosphatidylethanolamine (dihexadec-9enoyl, n-C16:1) in the cytoplasm. Phosphatidylserine decarboxylase (n-C16:1) (EC 4.1.1.65), encoded by K689_RS0111690.
- 1-hexadec-9-enoyl-sn-glycerol 3-phosphate + H2O => Glycerol 3-phosphate + H+ + Hexadecenoate (n-C16:1) in the cytoplasm. Lysophospholipase L1 (2-acylglycerophosphotidate, n-C16:1) (EC 3.1.1.5), encoded by WP_002883412.1 or K689_RS0126050.
- Glycerol 3-phosphate + Octadecanoyl-ACP (n-C18:0ACP) => 1-octadecanoyl-sn-glycerol 3-phosphate + acyl carrier protein in the cytoplasm. glycerol-3-phosphate acyltransferase (C18:0) (EC 2.3.1.15), encoded by WP_004144530.1 or K689_RS0116610 or (K689_RS0108925 and K689_RS0108600).
- 1-octadecanoyl-sn-glycerol 3-phosphate + Stearoyl-CoA (n-C18:0CoA) => CoA + 1,2-dioctadecanoyl-sn-glycerol 3-phosphate in the cytoplasm. stearoyl-1-acylglycerol-3-phosphate O-acyltransferase (EC 2.3.1.51), encoded by K689_RS0108745 or WP_002916826.1.
- CTP + H+ + 1,2-dioctadecanoyl-sn-glycerol 3-phosphate => CDP-1,2-dioctadecanoylglycerol + Diphosphate in the cytoplasm. CDP-diacylglycerol synthetase (n-C18:0) (EC 2.7.7.41), encoded by WP_032424157.1 or K689_RS0120335.
- CDP-1,2-dioctadecanoylglycerol + H2O => CMP + 2 H+ + 1,2-dioctadecanoyl-sn-glycerol 3-phosphate in the cytoplasm. CDP-Diacylglycerol pyrophostatase (n-C18:0) (EC 3.6.1.26), encoded by WP_009308793.1 or K689_RS0123370.
- CDP-1,2-dioctadecanoylglycerol + Glycerol 3-phosphate => CMP + H+ + Phosphatidylglycerophosphate (dioctadecanoyl, n-C18:0) in the cytoplasm. Phosphatidylglycerol synthase (n-C18:0) (EC 2.7.8.5), encoded by K689_RS0119620 or WP_002911537.1.
- H2O + Phosphatidylglycerophosphate (dioctadecanoyl, n-C18:0) => Phosphatidylglycerol (dioctadecanoyl, n-C18:0) + phosphate in the cytoplasm. phosphatidylglycerol phosphate phosphatase (n-C18:0) (EC 3.1.3.27), encoded by K689_RS0101800 or WP_004177266.1 or K689_RS0118540 or WP_002901779.1.
- CDP-1,2-dioctadecanoylglycerol + L-serine => CMP + H+ + phosphatidylserine (dioctadecanoyl, n-C18:0) in the cytoplasm. Phosphatidylserine syntase (n-C18:0) (EC 2.7.8.8), encoded by K689_RS0113030.
- H+ + phosphatidylserine (dioctadecanoyl, n-C18:0) => CO2 + phosphatidylethanolamine (dioctadecanoyl, n-C18:0) in the cytoplasm. Phosphatidylserine decarboxylase (n-C18:0) (EC 4.1.1.65), encoded by K689_RS0111690.
- 1-octadecanoyl-sn-glycerol 3-phosphate + Octadecanoyl-ACP (n-C18:0ACP) => acyl carrier protein + 1,2-dioctadecanoyl-sn-glycerol 3-phosphate in the cytoplasm. 1-octadecanoyl-sn-glycerol 3-phosphate O-acyltransferase (n-C18:0) (EC 2.3.1.51), encoded by WP_002916826.1 or K689_RS0108745.
- 1-octadecanoyl-sn-glycerol 3-phosphate + H2O => Glycerol 3-phosphate + H+ + octadecanoate (n-C18:0) in the cytoplasm. Lysophospholipase L1 (2-acylglycerophosphotidate, n-C18:0) (EC 3.1.1.5), encoded by K689_RS0126050 or WP_002883412.1.
- Glycerol 3-phosphate + cis-octadec-11-enoyl-[acyl-carrier protein] (n-C18:1) => 1-octadec-11-enoyl-sn-glycerol 3-phosphate + acyl carrier protein in the cytoplasm. glycerol-3-phosphate acyltransferase (C18:1) (EC 2.3.1.15), encoded by WP_004144530.1 or K689_RS0116610 or (K689_RS0108600 and K689_RS0108925).
- 1-octadec-11-enoyl-sn-glycerol 3-phosphate + cis-octadec-11-enoyl-[acyl-carrier protein] (n-C18:1) => acyl carrier protein + 1,2-dioctadec-11-enoyl-sn-glycerol 3-phosphate in the cytoplasm. 1-octadec-7-enoyl-sn-glycerol 3-phosphate O-acyltransferase (n-C18:1) (EC 2.3.1.51), encoded by WP_002916826.1 or K689_RS0108745.
- CTP + H+ + 1,2-dioctadec-11-enoyl-sn-glycerol 3-phosphate => CDP-1,2-dioctadec-11-enoylglycerol + Diphosphate in the cytoplasm. CDP-diacylglycerol synthetase (n-C18:1) (EC 2.7.7.41), encoded by K689_RS0120335 or WP_032424157.1.
- CDP-1,2-dioctadec-11-enoylglycerol + H2O => CMP + 2 H+ + 1,2-dioctadec-11-enoyl-sn-glycerol 3-phosphate in the cytoplasm. CDP-Diacylglycerol pyrophostatase (n-C18:1) (EC 3.6.1.26), encoded by WP_009308793.1 or K689_RS0123370.
- CDP-1,2-dioctadec-11-enoylglycerol + Glycerol 3-phosphate => CMP + H+ + Phosphatidylglycerophosphate (dioctadec-11-enoyl, n-C18:1) in the cytoplasm. Phosphatidylglycerol synthase (n-C18:1) (EC 2.7.8.5), encoded by K689_RS0119620 or WP_002911537.1.
- H2O + Phosphatidylglycerophosphate (dioctadec-11-enoyl, n-C18:1) => Phosphatidylglycerol (dioctadec-11-enoyl, n-C18:1) + phosphate in the cytoplasm. phosphatidylglycerol phosphate phosphatase (n-C18:1) (EC 3.1.3.27), encoded by K689_RS0101800 or WP_004177266.1 or WP_002901779.1 or K689_RS0118540.
- CDP-1,2-dioctadec-11-enoylglycerol + L-serine => CMP + H+ + phosphatidylserine (dioctadec-11-enoyl, n-C18:1) in the cytoplasm. Phosphatidylserine syntase (n-C18:1) (EC 2.7.8.8), encoded by K689_RS0113030.
- H+ + phosphatidylserine (dioctadec-11-enoyl, n-C18:1) => CO2 + phosphatidylethanolamine (dioctadec-11-enoyl, n-C18:1) in the cytoplasm. Phosphatidylserine decarboxylase (n-C18:1) (EC 4.1.1.65), encoded by K689_RS0111690.
- 1-octadec-11-enoyl-sn-glycerol 3-phosphate + H2O => Glycerol 3-phosphate + H+ + octadecenoate (n-C18:1) in the cytoplasm. Lysophospholipase L1 (2-acylglycerophosphotidate, n-C18:1) (EC 3.1.1.5), encoded by K689_RS0126050 or WP_002883412.1.
- fa4coa,Anteiso-C15:0 CoA Anteisopentadecanoyl-CoA + Glycerol 3-phosphate + H+ => 1-anteisopentadecanoyl-sn-glycerol 3-phosphate (12-methyl-tetradecanoyl, anteiso-C15) + CoA in the cytoplasm. anteisopentadecanoyl-glycerol-3-phosphate O-acyltransferase (EC 2.3.1.15), encoded by WP_004144530.1 or K689_RS0116610 or (K689_RS0108600 and K689_RS0108925).
- 1-anteisopentadecanoyl-sn-glycerol 3-phosphate (12-methyl-tetradecanoyl, anteiso-C15) + fa4coa,Anteiso-C15:0 CoA Anteisopentadecanoyl-CoA => CoA + H+ + 1,2-dianteisopentadecanoyl-sn-glycerol 3-phosphate (12-methyl-tetradecanoyl, anteiso-C15) in the cytoplasm. anteisopentadecanoyl-1-acylglycerol-3-phosphate O-acyltransferase (EC 2.3.1.51), encoded by WP_002916826.1 or K689_RS0108745.
- CTP + H+ + 1,2-dianteisopentadecanoyl-sn-glycerol 3-phosphate (12-methyl-tetradecanoyl, anteiso-C15) => CDP-1,2-dianteisopentadecanoylglycerol (12-methyl-tetradecanoyl, anteiso-C15) + Diphosphate in the cytoplasm. anteisopentadecanoyl-phosphatidate cytidylyltransferase (EC 2.7.7.41), encoded by WP_032424157.1 or K689_RS0120335.
- CDP-1,2-dianteisopentadecanoylglycerol (12-methyl-tetradecanoyl, anteiso-C15) + Glycerol 3-phosphate => CMP + H+ + Phosphatidylglycerophosphate (12-methyl-tetradecanoyl, anteiso-C15) in the cytoplasm. anteisopentadecanoyl-CDPdiacylglycerolsn-glycerol-3-phosphate 3-phosphatidyltransferase (EC 2.7.8.5), encoded by WP_002911537.1 or K689_RS0119620.
- H2O + Phosphatidylglycerophosphate (12-methyl-tetradecanoyl, anteiso-C15) => Phosphatidylglycerol (12-methyl-tetradecanoyl, anteiso-C15) + phosphate in the cytoplasm. anteisopentadecanoyl-Phosphatidylglycerophosphate phosphohydrolase (EC 3.1.3.27), encoded by K689_RS0101800 or WP_004177266.1 or WP_002901779.1 or K689_RS0118540.
- CDP-1,2-dianteisopentadecanoylglycerol (12-methyl-tetradecanoyl, anteiso-C15) + L-serine => CMP + H+ + Phosphatidylserine (12-methyl-tetradecanoyl, anteiso-C15) in the cytoplasm. anteisopentadecanoyl-CDPdiacylglycerol-serine O-phosphatidyltransferase (EC 2.7.8.8), encoded by K689_RS0113030.
- H+ + Phosphatidylserine (12-methyl-tetradecanoyl, anteiso-C15) => CO2 + Phosphatidylethanolamine (12-methyl-tetradecanoyl, anteiso-C15) in the cytoplasm. anteisopentadecanoyl-phosphatidylserine decarboxylase (EC 4.1.1.65), encoded by K689_RS0111690.
- fa12coa,Anteiso-C17:0 CoA Anteisoheptadecanoyl-CoA + Glycerol 3-phosphate => 1-anteisoheptadecanoyl-sn-glycerol 3-phosphate (14-methyl-hexadecanoyl, anteiso-C17) + CoA in the cytoplasm. anteisoheptadecanoyl-glycerol-3-phosphate O-acyltransferase (EC 2.3.1.15), encoded by WP_004144530.1 or K689_RS0116610 or (K689_RS0108600 and K689_RS0108925).
- 1-anteisoheptadecanoyl-sn-glycerol 3-phosphate (14-methyl-hexadecanoyl, anteiso-C17) + fa12coa,Anteiso-C17:0 CoA Anteisoheptadecanoyl-CoA => CoA + 1,2-dianteisoheptadecanoyl-sn-glycerol 3-phosphate (14-methyl-hexadecanoyl, anteiso-C17) in the cytoplasm. anteisoheptadecanoyl-1-acylglycerol-3-phosphate O-acyltransferase (EC 2.3.1.51), encoded by K689_RS0108745 or WP_002916826.1.
- CTP + H+ + 1,2-dianteisoheptadecanoyl-sn-glycerol 3-phosphate (14-methyl-hexadecanoyl, anteiso-C17) => CDP-1,2-dianteisoheptadecanoylglycerol (14-methyl-hexadecanoyl, anteiso-C17) + Diphosphate in the cytoplasm. anteisoheptadecanoyl-phosphatidate cytidylyltransferase (EC 2.7.7.41), encoded by K689_RS0120335 or WP_032424157.1.
- CDP-1,2-dianteisoheptadecanoylglycerol (14-methyl-hexadecanoyl, anteiso-C17) + Glycerol 3-phosphate => CMP + H+ + Phosphatidylglycerophosphate (14-methyl-hexadecanoyl, anteiso-C17) in the cytoplasm. anteisoheptadecanoyl-CDPdiacylglycerolsn-glycerol-3-phosphate 3-phosphatidyltransferase (EC 2.7.8.5), encoded by WP_002911537.1 or K689_RS0119620.